One subsystem of Model Exported from COBRA Toolbox (emilpaulitz/PCM), a genome-scale metabolic model of an organism or community that the file does not name: 24 reactions and 34 genes.

1. Phosphoglucomutase, EC 5.4.2.2
   beta-D-glucose 6-phosphate ⇌ Glucose 1-phosphate  (chloroplast)
   Genes: ATAre_6_5G50090
   KEGG R08639; MetaNetX MNXR145962

2. alpha-D-glucose 1,6-phosphomutase, EC 5.4.2.2
   2 H+, proton + Glucose 1-phosphate ⇌ D-Glucose 6-phosphate  (chloroplast)
   Genes: ATAre_6_5G50090
   KEGG R08639; MetaNetX MNXR145962

3. D-glucose-6-phosphate aldose-ketose-isomerase, EC 5.3.1.9
   D-Glucose 6-phosphate ⇌ D-Fructose 6-phosphate  (chloroplast)
   Genes: ATAre_6_4G31580
   KEGG R00771; MetaNetX MNXR197738

4. UDP-glucose:D-fructose-6-phosphate 2-alpha-D-glucosyltransferase, EC 2.4.1.14
   UDP-Glucose + D-Fructose 6-phosphate → Uridine diphosphate + H+, proton + Sucrose 6'-phosphate  (chloroplast)
   Genes: Potri.018G124700 or Potri.018G025100 or Potri.006G064300 or Potri.017G057800 or Potri.013G095500 or Potri.001G317600
   Rhea 22172, 22173; KEGG R00766; MetaNetX MNXR152236
   Note: Evidence and GPR from Uniprot or BRENDA

5. UDP-glucose:D-fructose 2-alpha-D-glucosyltransferase, EC 2.4.1.13
   UDP-Glucose + D-Fructose ⇌ Uridine diphosphate + H+, proton + Sucrose  (chloroplast)
   Genes: At5g49190
   Rhea 55092, 55093; KEGG R00806; MetaNetX MNXR198219
   Note: Evidence and GPR from Uniprot or BRENDA

6. UDPG pyrophosphorylase, EC 2.7.7.9
   Uridine triphosphate + H+, proton + Glucose 1-phosphate ⇌ Diphosphate, Pyrophosphate + UDP-Glucose  (chloroplast)
   Genes: ATAre_6_3G51110
   Rhea 19889, 19890; KEGG R00289; MetaNetX MNXR152166

7. UDP-glucose:glycogen 4-alpha-D-glucosyltransferase, EC 2.4.1.242
   UDP-Glucose + Starch, X+1 glucose units → Uridine diphosphate + H+, proton + Starch, X+2 glucose units  (chloroplast)
   Genes: ATAre_6_1G39130
   KEGG R00292

8. G1P adenylyltransferase, EC 2.7.7.27
   Adenosine 5-triphosphate + H+, proton + Glucose 1-phosphate → Diphosphate, Pyrophosphate + ADP-Glucose  (chloroplast)
   Genes: (ATAre_6_1G14450 and At1g27680) or (ATAre_6_1G14450 and ATAre_6_2G21350) or (ATAre_6_1G14450 and ATAre_6_2G21350) or (ATAre_6_1G14450 and ATAre_6_5G26780) or (At1g27680 and ATAre_6_5G46800) or (ATAre_6_2G21350 and ATAre_6_5G46800) or (ATAre_6_2G21350 and ATAre_6_5G46800) or (ATAre_6_5G26780 and ATAre_6_5G46800)
   Rhea 12120, 12121; KEGG R00948; MetaNetX MNXR145051

9. starch synthase, EC 2.4.1.21
   H2O, water + ADP-Glucose → Adenosine 5-diphosphate + H+, proton + Starch, X+1 glucose units  (chloroplast)
   Genes: ATAre_6_3G10200 or ATAre_6_4G25640 or ATAre_6_5G30980
   KEGG R06049

10. ATP:D-fructose 6-phosphotransferase, EC 2.7.1.1, 2.7.1.4
   Adenosine 5-triphosphate + H+, proton + D-Fructose → Adenosine 5-diphosphate + D-Fructose 6-phosphate  (chloroplast)
   Genes: At1g66430
   Rhea 16125, 16126; KEGG R00760; MetaNetX MNXR106668

11. starch synthase, EC 2.4.1.21
   ADP-Glucose + Starch, X+1 glucose units → Adenosine 5-diphosphate + H+, proton + Starch, X+2 glucose units  (chloroplast)
   Genes: ATAre_6_3G10200 or ATAre_6_4G25640 or ATAre_6_5G30980
   KEGG R06049

12. starch synthase, EC 2.4.1.21
   ADP-Glucose + Starch, X+2 glucose units → Adenosine 5-diphosphate + H+, proton + Starch, X+3 glucose units  (chloroplast)
   Genes: ATAre_6_3G10200 or ATAre_6_4G25640 or ATAre_6_5G30980
   KEGG R06049

13. amylase, EC 3.2.1.1, 3.2.1.2
   H2O, water + Starch, X+3 glucose units → Maltose + Starch, X+1 glucose units  (chloroplast)
   Genes: (ATAre_6_1G61790 and At2g32290) or (ATAre_6_1G61790 and ATAre_6_3G32960) or (ATAre_6_1G61790 and ATAre_6_4G10600) or (ATAre_6_1G61790 and At4g15210) or (ATAre_6_1G61790 and At4g17090) or (ATAre_6_1G61790 and At5g18670)
   KEGG R06159

14. disproportionating enzyme, EC 2.4.1.25
   Maltose + Starch, X+1 glucose units → Glucose + Starch, X+2 glucose units  (chloroplast)
   Genes: ATAre_6_5G62860
   KEGG R06069

15. disproportionating enzyme, EC 2.4.1.25
   Maltose + Starch, X+2 glucose units → Glucose + Starch, X+3 glucose units  (chloroplast)
   Genes: ATAre_6_5G62860
   KEGG R06069

16. disproportionating enzyme, EC 2.4.1.25
   2 Starch, X+3 glucose units → Glucose + Starch, X+5 glucose units  (chloroplast)
   Genes: ATAre_6_5G62860
   KEGG R06069

17. amylase, EC 3.2.1.1, 3.2.1.2
   H2O, water + Starch, X+5 glucose units → Maltose + Starch, X+3 glucose units  (chloroplast)
   Genes: (ATAre_6_1G61790 and At2g32290) or (ATAre_6_1G61790 and ATAre_6_3G32960) or (ATAre_6_1G61790 and ATAre_6_4G10600) or (ATAre_6_1G61790 and At4g15210) or (ATAre_6_1G61790 and At4g17090) or (ATAre_6_1G61790 and At5g18670)
   KEGG R06159

18. 1,4-alpha-D-Glucan:orthophosphate alpha-D-glucosyltransferase, EC 3.2.1.1, 2.4.1.1
   Orthophosphate + Starch, X+3 glucose units ⇌ Glucose 1-phosphate + Starch, X+2 glucose units  (chloroplast)
   Genes: ATAre_6_1G61790

19. (starch) phosphorylase, EC 3.2.1.1, 2.4.1.1
   Orthophosphate + Starch, X+2 glucose units → Glucose 1-phosphate + Starch, X+1 glucose units  (chloroplast)
   Genes: ATAre_6_1G61790 and At3g46970

20. UDP-glucose:glycogen 4-alpha-D-glucosyltransferase, EC 2.4.1.242
   UDP-Glucose + Starch, X+2 glucose units → Uridine diphosphate + H+, proton + Starch, X+3 glucose units  (chloroplast)
   Genes: ATAre_6_1G39130

21. ADP-glucose glucose-1-phosphohydrolase, EC 3.6.1.21
   H2O, water + ADP-Glucose → Adenosine 5-monophosphate + 2 H+, proton + Glucose 1-phosphate  (chloroplast)
   Genes: At4g11980
   KEGG R00951; MetaNetX MNXR152882
   Note: Imported from aragem model, gpr from Uniprot

22. sucrose glucohydrolase, EC 3.2.1.10, 3.2.1.20, 3.2.1.26, 3.2.1.48
   H2O, water + Sucrose → Glucose + D-Fructose  (chloroplast)
   KEGG R00801; MetaNetX MNXR146419
   Note: Evidence and GPR from Uniprot or BRENDA

23. sucrose-6F-phosphate phosphohydrolase, EC 3.1.3.24
   H2O, water + Sucrose 6'-phosphate → Orthophosphate + 2 H+, proton + Sucrose  (chloroplast)
   Genes: Potri.006G199800 or Potri.008G013300 or Potri.016G066100
   Rhea 19289, 19290; KEGG R00805; MetaNetX MNXR146446
   Note: Evidence and GPR from Uniprot or BRENDA

24. trehalose-6-phosphate phosphohydrolase, EC 3.1.3.12
   H2O, water + alpha,alpha'-Trehalose 6-phosphate → Orthophosphate + 2 H+, proton + alpha,alpha-Trehalose  (chloroplast)
   Genes: A0AAN7RLJ0
   Rhea 23420, 23421; KEGG R02778; MetaNetX MNXR146581
   Note: Imported from aragem model, gpr from Uniprot

Genes: ATAre_6_1G39130, ATAre_6_4G31580, ATAre_6_5G50090, ATAre_6_3G51110, ATAre_6_1G14450, At1g27680, ATAre_6_2G21350, ATAre_6_5G26780, ATAre_6_5G46800, ATAre_6_3G10200, ATAre_6_4G25640, ATAre_6_5G30980, ATAre_6_1G61790, At2g32290, ATAre_6_3G32960, ATAre_6_4G10600, At4g15210, At4g17090, At5g18670, ATAre_6_5G62860, At3g46970, At4g11980, At1g66430, A0AAN7RLJ0, At5g49190, Potri.006G199800, Potri.008G013300, Potri.016G066100, Potri.018G124700, Potri.018G025100, Potri.006G064300, Potri.017G057800, Potri.013G095500, Potri.001G317600

Subsystem: Starch and sucrose metabolism